One subsystem of Path2Models BMID000000140512, a genome-scale metabolic model of Natrialba magadii (strain ATCC 43099 / DSM 3394 / NCIMB 2190 / MS3): 13 reactions and 16 genes.
The model assigns no subsystems; reactions are grouped by the KEGG pathway of their KEGG reaction, so a group may be only a fragment of its pathway. Arrows are two-way because the pipeline did not curate directions.

- H(+) + CMP + 3-sn-phosphatidyl-L-serine <-> a CDP-diacylglycerol + L-serine in the intracellular. CDP-diacylglycerol:L-serine 3-phosphatidyltransferase (EC 2.7.8.8), encoded by NMAG_RS11640. KEGG R01800.
- H(+) + CMP + 3-(3-sn-phosphatidyl)-sn-glycerol 1-phosphate <-> a CDP-diacylglycerol + sn-glycerol 3-phosphate(2-) in the intracellular. CDP-diacylglycerol:sn-glycerol-3-phosphate 3-phosphatidyltransferase (EC 2.7.8.5), encoded by NMAG_RS02845 or NMAG_RS17005. KEGG R01801.
- H2O + sn-glycero-3-phosphoethanolamine zwitterion <-> H(+) + ethanolamine + sn-glycerol 3-phosphate(2-) in the intracellular. sn-Glycero-3-phosphoethanolamine glycerophosphohydrolase (EC 3.1.4.2, 3.1.4.46), encoded by NMAG_RS07475 or NMAG_RS16335. KEGG R01470.
- ethanolamine + 3-sn-phosphatidyl-L-serine <-> sn-glycero-3-phosphoethanolamine zwitterion + L-serine in the intracellular. L-1-phosphatidylethanolamine:L-serine phosphatidyltransferase (EC 2.7.8.29), encoded by NMAG_RS16395. KEGG R07376.
- H(+) + 3-sn-phosphatidyl-L-serine <-> CO(2) + sn-glycero-3-phosphoethanolamine zwitterion in the intracellular. Phsophatidyl-L-serine carboxy-lyase (EC 4.1.1.65), encoded by NMAG_RS16395 or MetaCyc_GJAP_3443_MONOMER. KEGG R02055.
- H(+) + sn-glycerol 3-phosphate(2-) + FAD <-> H(+) + FADH2 + glycerone phosphate in the intracellular. sn-Glycerol-3-phosphate:(acceptor) 2-oxidoreductase (EC 1.1.5.3, 1.1.99.5), encoded by NMAG_RS04440 or glpB or glpA or NMAG_RS14835. KEGG R00848.
- H(+) + NADPH + glycerone phosphate <-> sn-glycerol 1-phosphate(2-) + NADP(+) in the intracellular. sn-Glycerol-1-phosphate:NADP 2-oxidoreductase (EC 1.1.1.261), encoded by MetaCyc_GJAP_2576_MONOMER. KEGG R05680.
- diphosphate(3-) + sn-3-O-(geranylgeranyl)glycerol 1-phosphate(2-) <-> sn-glycerol 1-phosphate(2-) + Geranylgeranyl diphosphate in the intracellular. Geranylgeranyl diphosphate:sn-glyceryl phosphate geranylgeranyltransferase (EC 2.5.1.41), encoded by MetaCyc_GJAP_1087_MONOMER. KEGG R04158.
- Geranylgeranyl diphosphate + sn-3-O-(geranylgeranyl)glycerol 1-phosphate(2-) <-> diphosphate(3-) + 2,3-bis-O-(geranylgeranyl)glycerol 1-phosphate(2-) in the intracellular. Geranylgeranyl diphosphate:sn-3-O-(geranylgeranyl)glycerol 1-phosphate geranylgeranyltransferase (EC 2.5.1.42), encoded by MetaCyc_GJAP_3241_MONOMER. KEGG R04520.
- H(+) + diphosphate(3-) + CDP-2,3-bis-O-(geranylgeranyl)-sn-glycerol <-> H(+) + 2,3-bis-O-(geranylgeranyl)glycerol 1-phosphate(2-) + CTP(3-) in the intracellular. CTP:2,3-bis-O-(geranylgeranyl)-sn-glycerol-1-phosphate cytidylyltransferase (EC 2.7.7.67), no gene assigned. KEGG R08966.
- H(+) + diphosphate(3-) + CDP-glycerol(2-) <-> H(+) + CTP(3-) + sn-glycerol 3-phosphate(2-) in the intracellular. CTP:sn-glycerol-3-phosphate cytidylyltransferase (EC 2.7.7.39), encoded by NMAG_RS02915. KEGG R00856.
- H2O + L-alpha-glycerophosphocholine <-> H(+) + sn-glycerol 3-phosphate(2-) + choline in the intracellular. sn-Glycero-3-phosphocholine glycerophosphohydrolase (EC 3.1.4.2, 3.1.4.46), encoded by NMAG_RS07475 or NMAG_RS16335. KEGG R01030.
- H(+) + a 1,2-diacylglycerol-3-phosphate + ADP <-> ATP + 1,2-diacyl-sn-glycerol in the intracellular. ATP:1,2-diacylglycerol 3-phosphotransferase (EC 2.7.1.107), encoded by MetaCyc_GJAP_3871_MONOMER. KEGG R02240.

Genes: NMAG_RS11640, NMAG_RS07475, NMAG_RS16335, NMAG_RS04440, glpB, glpA, NMAG_RS14835, NMAG_RS02915, NMAG_RS16395, MetaCyc_GJAP_3443_MONOMER, NMAG_RS02845, NMAG_RS17005, MetaCyc_GJAP_1087_MONOMER, MetaCyc_GJAP_2576_MONOMER, MetaCyc_GJAP_3241_MONOMER, MetaCyc_GJAP_3871_MONOMER

Subsystem: Glycerophospholipid metabolism